A KEGG organism pathway
Organism: Pasteurella dagmatis (Prokaryotes > Bacteria > other Gammaproteobacteria > Pasteurella) (part 3 of 6)
The steps and any description are KEGG's general ones. This genome's genes are matched to them by orthology.

## Reaction sequence 23
(3) N-Acetyl-L-glutamate 5-phosphate <=> N-Acetyl-L-glutamate 5-semialdehyde. N-Acetyl-L-glutamate 5-semialdehyde + Orthophosphate + NADP+ <=> N-Acetyl-L-glutamate 5-phosphate + NADPH + H+ (R03443, EC 1.2.1.38). Catalysed by N-acetyl-gamma-glutamyl-phosphate reductase: argC (4362423_00183).
(4) N-Acetyl-L-glutamate 5-semialdehyde <=> N-Acetylornithine. N-Acetylornithine + 2-Oxoglutarate <=> N-Acetyl-L-glutamate 5-semialdehyde + L-Glutamate (R02283, EC 2.6.1.11). Catalysed by acetylornithine/N-succinyldiaminopimelate aminotransferase: argD.
(5) N-Acetylornithine <=> L-Ornithine. N-Acetylornithine + H2O <=> Acetate + L-Ornithine (R00669, EC 3.5.1.16). Catalysed by acetylornithine deacetylase: argE (4362423_00184).

## Reaction sequence 24
(1) IMP <=> Xanthosine 5'-phosphate. IMP + NAD+ + H2O <=> Xanthosine 5'-phosphate + NADH + H+ (R01130, EC 1.1.1.205). Catalysed by IMP dehydrogenase: guaB (4362423_00276).
(2) Xanthosine 5'-phosphate <=> GMP. ATP + Xanthosine 5'-phosphate + Ammonia <=> AMP + Diphosphate + GMP (R01230, EC 6.3.5.2). Catalysed by GMP synthase (glutamine-hydrolysing): guaA (4362423_00274). Alternatively: ATP + Xanthosine 5'-phosphate + L-Glutamine + H2O <=> AMP + Diphosphate + GMP + L-Glutamate (R01231, EC 6.3.5.2). Catalysed by GMP synthase (glutamine-hydrolysing): guaA.
(3) GMP <=> GDP. ATP + GMP <=> ADP + GDP (R00332, EC 2.7.4.8). Catalysed by guanylate kinase: gmk (4362423_01272).
(4) GDP <=> GTP. ATP + GDP <=> ADP + GTP (R00330, EC 2.7.4.6). Catalysed by nucleoside-diphosphate kinase: ndk.

## Reaction sequence 25
(1) UMP <=> UDP. ATP + UMP <=> ADP + UDP (R00158, EC 2.7.4.22). Catalysed by uridylate kinase: pyrH (4362423_01402).
(2) UDP <=> UTP. ATP + UDP <=> ADP + UTP (R00156, EC 2.7.4.6). Catalysed by nucleoside-diphosphate kinase: ndk.
(3) UTP <=> CTP. ATP + UTP + Ammonia <=> ADP + Orthophosphate + CTP (R00571, EC 6.3.4.2). Catalysed by CTP synthase: pyrG (4362423_02062). Alternatively: ATP + UTP + L-Glutamine + H2O <=> ADP + Orthophosphate + CTP + L-Glutamate (R00573, EC 6.3.4.2). Catalysed by CTP synthase: pyrG.
(4) CTP <=> CDP. ATP + CDP <=> ADP + CTP (R00570, EC 2.7.4.6). Catalysed by nucleoside-diphosphate kinase: ndk.

## Reaction sequence 26
(1) Sedoheptulose 7-phosphate <=> D-glycero-beta-D-manno-Heptose 7-phosphate (R05645, EC 5.3.1.28). Catalysed by D-sedoheptulose 7-phosphate isomerase: gmhA_1 (4362423_00226).
(2) D-glycero-beta-D-manno-Heptose 7-phosphate <=> D-glycero-beta-D-manno-Heptose 1,7-bisphosphate. ATP + D-glycero-beta-D-manno-Heptose 7-phosphate <=> ADP + D-glycero-beta-D-manno-Heptose 1,7-bisphosphate (R05646, EC 2.7.1.167). Catalysed by D-beta-D-heptose 7-phosphate kinase / D-beta-D-heptose 1-phosphate adenosyltransferase: hldE (4362423_00581).
(3) D-glycero-beta-D-manno-Heptose 1,7-bisphosphate <=> D-glycero-beta-D-manno-Heptose 1-phosphate. D-glycero-beta-D-manno-Heptose 1,7-bisphosphate + H2O <=> D-glycero-beta-D-manno-Heptose 1-phosphate + Orthophosphate (R05647, EC 3.1.3.82). Catalysed by D-glycero-D-manno-heptose 1,7-bisphosphate phosphatase: gmhB (4362423_02018).
(4) D-glycero-beta-D-manno-Heptose 1-phosphate <=> ADP-D-glycero-beta-D-manno-heptose. ATP + D-glycero-beta-D-manno-Heptose 1-phosphate <=> Diphosphate + ADP-D-glycero-beta-D-manno-heptose (R05644, EC 2.7.7.70). Catalysed by D-beta-D-heptose 7-phosphate kinase / D-beta-D-heptose 1-phosphate adenosyltransferase: hldE.
(5) ADP-D-glycero-beta-D-manno-heptose <=> ADP-L-glycero-beta-D-manno-heptose (R05176, EC 5.1.3.20). Catalysed by ADP-L-glycero-D-manno-heptose 6-epimerase: rfaD (4362423_01536).

## Reaction sequence 27
(1) Pantothenate <=> D-4'-Phosphopantothenate. ATP + Pantothenate <=> ADP + D-4'-Phosphopantothenate (R03018, EC 2.7.1.33). Catalysed by type I pantothenate kinase: coaA (4362423_01653).
(2) D-4'-Phosphopantothenate <=> (R)-4'-Phosphopantothenoyl-L-cysteine. CTP + D-4'-Phosphopantothenate + L-Cysteine <=> CMP + Diphosphate + (R)-4'-Phosphopantothenoyl-L-cysteine (R04231, EC 6.3.2.5). Catalysed by phosphopantothenoylcysteine decarboxylase / phosphopantothenate---cysteine ligase: coaBC (4362423_00009).
(3) (R)-4'-Phosphopantothenoyl-L-cysteine <=> Pantetheine 4'-phosphate. (R)-4'-Phosphopantothenoyl-L-cysteine <=> Pantetheine 4'-phosphate + CO2 (R03269, EC 4.1.1.36). Catalysed by phosphopantothenoylcysteine decarboxylase / phosphopantothenate---cysteine ligase: coaBC.
(4) Pantetheine 4'-phosphate <=> Dephospho-CoA. ATP + Pantetheine 4'-phosphate <=> Diphosphate + Dephospho-CoA (R03035, EC 2.7.7.3). Catalysed by pantetheine-phosphate adenylyltransferase: coaD (4362423_01453).
(5) Dephospho-CoA <=> CoA. ATP + Dephospho-CoA <=> ADP + CoA (R00130, EC 2.7.1.24). Catalysed by dephospho-CoA kinase: coaE (4362423_00382).

## Reaction sequence 28
(1) Pimeloyl-[acyl-carrier protein] <=> 8-Amino-7-oxononanoate. Pimeloyl-[acyl-carrier protein] + L-Alanine <=> 8-Amino-7-oxononanoate + Acyl-carrier protein + CO2 (R10124, EC 2.3.1.47). Catalysed by 8-amino-7-oxononanoate synthase: bioF (4362423_00059).
(2) New starting compound: Pimeloyl-CoA <=> 8-Amino-7-oxononanoate. Pimeloyl-CoA + L-Alanine <=> 8-Amino-7-oxononanoate + CoA + CO2 (R03210, EC 2.3.1.47). Catalysed by 8-amino-7-oxononanoate synthase: bioF.
(3) 8-Amino-7-oxononanoate <=> 7,8-Diaminononanoate. S-Adenosyl-L-methionine + 8-Amino-7-oxononanoate <=> S-Adenosyl-4-methylthio-2-oxobutanoate + 7,8-Diaminononanoate (R03231, EC 2.6.1.62). Catalysed by adenosylmethionine---8-amino-7-oxononanoate aminotransferase: bioA (4362423_00058).
(4) 7,8-Diaminononanoate <=> Dethiobiotin. ATP + 7,8-Diaminononanoate + CO2 <=> ADP + Orthophosphate + Dethiobiotin (R03182, EC 6.3.3.3). Catalysed by dethiobiotin synthetase: bioD2 (4362423_00062), bioD1 (4362423_00778).
(5) Dethiobiotin <=> Biotin. Dethiobiotin + Sulfur donor + 2 S-Adenosyl-L-methionine + 2 e- + 2 H+ <=> Biotin + 2 L-Methionine + 2 5'-Deoxyadenosine (R01078, EC 2.8.1.6). Catalysed by biotin synthase: bioB (4362423_00514).

## Reaction sequence 29
(1) Ascorbate <=> L-Ascorbate 6-phosphate. Protein N(pi)-phospho-L-histidine + Ascorbate <=> Protein histidine + L-Ascorbate 6-phosphate (R07671, EC 2.7.1.194). Catalysed by ascorbate PTS system EIIA or EIIAB component: ulaC (4362423_00126); ascorbate PTS system EIIB component: ulaA (4362423_00125).
(2) L-Ascorbate 6-phosphate <=> 3-Dehydro-L-gulonate 6-phosphate. L-Ascorbate 6-phosphate + H2O <=> 3-Dehydro-L-gulonate 6-phosphate (R07677, EC 3.1.1.-). Catalysed by L-ascorbate 6-phosphate lactonase: ulaG (4362423_00124).
(3) 3-Dehydro-L-gulonate 6-phosphate <=> L-Xylulose 5-phosphate. 3-Dehydro-L-gulonate 6-phosphate + H+ <=> L-Xylulose 5-phosphate + CO2 (R07125, EC 4.1.1.85). Catalysed by 3-dehydro-L-gulonate-6-phosphate decarboxylase: sgbH1 (4362423_00127).
(4) L-Xylulose 5-phosphate <=> L-Ribulose 5-phosphate. L-Ribulose 5-phosphate <=> L-Xylulose 5-phosphate (R03244, EC 5.1.3.22). Catalysed by L-ribulose-5-phosphate 3-epimerase: sgbU_1 (4362423_00122), sgbU_2 (4362423_01635).
(5) L-Ribulose 5-phosphate <=> D-Xylulose 5-phosphate (R05850, EC 5.1.3.4). Catalysed by L-ribulose-5-phosphate 4-epimerase: sgbE_1 (4362423_00121), sgbE_2 (4362423_01636).

## Reaction sequence 30
(1) IMP <=> N6-(1,2-Dicarboxyethyl)-AMP. GTP + IMP + L-Aspartate <=> GDP + Orthophosphate + N6-(1,2-Dicarboxyethyl)-AMP (R01135, EC 6.3.4.4). Catalysed by adenylosuccinate synthase: purA (4362423_01293).
(2) N6-(1,2-Dicarboxyethyl)-AMP <=> AMP. N6-(1,2-Dicarboxyethyl)-AMP <=> Fumarate + AMP (R01083, EC 4.3.2.2). Catalysed by adenylosuccinate lyase: purB.
(3) AMP <=> ADP. ATP + AMP <=> 2 ADP (R00127, EC 2.7.4.3). Catalysed by adenylate kinase: adk (4362423_00896).
(4) ADP <=> ATP. ATP + NDP <=> ADP + Nucleoside triphosphate (R00331, EC 2.7.4.6). Catalysed by nucleoside-diphosphate kinase: ndk.

## Reaction sequence 31
(1) D-Ribulose 5-phosphate <=> D-Arabinose 5-phosphate. D-Arabinose 5-phosphate <=> D-Ribulose 5-phosphate (R01530, EC 5.3.1.13). Catalysed by arabinose-5-phosphate isomerase: kpsF (4362423_00847).
(2) D-Arabinose 5-phosphate <=> 3-Deoxy-D-manno-octulosonate 8-phosphate. 3-Deoxy-D-manno-octulosonate 8-phosphate + Orthophosphate <=> Phosphoenolpyruvate + D-Arabinose 5-phosphate + H2O (R03254, EC 2.5.1.55). Catalysed by 2-dehydro-3-deoxyphosphooctonate aldolase (KDO 8-P synthase): kdsA (4362423_00916).
(3) 3-Deoxy-D-manno-octulosonate 8-phosphate <=> 3-Deoxy-D-manno-octulosonate. 3-Deoxy-D-manno-octulosonate 8-phosphate + H2O <=> 3-Deoxy-D-manno-octulosonate + Orthophosphate (R03350, EC 3.1.3.45). Catalysed by 3-deoxy-D-manno-octulosonate 8-phosphate phosphatase (KDO 8-P phosphatase): 4362423_00848.
(4) 3-Deoxy-D-manno-octulosonate <=> CMP-3-deoxy-D-manno-octulosonate. CTP + 3-Deoxy-D-manno-octulosonate <=> Diphosphate + CMP-3-deoxy-D-manno-octulosonate (R03351, EC 2.7.7.38). Catalysed by 3-deoxy-manno-octulosonate cytidylyltransferase (CMP-KDO synthetase): kdsB (4362423_01052).

## Reaction sequence 32
(1) D-Galactose <=> alpha-D-Galactose (R10619, EC 5.1.3.3). Catalysed by aldose 1-epimerase: galM (4362423_01214).
(2) alpha-D-Galactose <=> alpha-D-Galactose 1-phosphate. ATP + alpha-D-Galactose <=> ADP + alpha-D-Galactose 1-phosphate (R01092, EC 2.7.1.6). Catalysed by galactokinase: galK (4362423_01215).
(3) alpha-D-Galactose 1-phosphate + UDP-glucose <=> UDP-alpha-D-galactose + D-Glucose 1-phosphate. UDP-glucose + alpha-D-Galactose 1-phosphate <=> D-Glucose 1-phosphate + UDP-alpha-D-galactose (R00955, EC 2.7.7.12). Catalysed by UDPglucose--hexose-1-phosphate uridylyltransferase: galT (4362423_01216).
(4) UDP-alpha-D-galactose <=> UDP-glucose. UDP-glucose <=> UDP-alpha-D-galactose (R00291, EC 5.1.3.2). Catalysed by UDP-glucose 4-epimerase: galE (4362423_00894).

## Reaction sequence 33
(1) 3-Methyl-2-oxobutanoic acid + Acetyl-CoA <=> alpha-Isopropylmalate. alpha-Isopropylmalate + CoA <=> Acetyl-CoA + 3-Methyl-2-oxobutanoic acid + H2O (R01213, EC 2.3.3.13). Catalysed by 2-isopropylmalate synthase: leuA (4362423_00120).
(2) alpha-Isopropylmalate => (2R,3S)-3-Isopropylmalate. alpha-Isopropylmalate <=> 2-Isopropylmaleate + H2O (R03968, EC 4.2.1.33). Catalysed by 3-isopropylmalate/(R)-2-methylmalate dehydratase large subunit: leuC (4362423_00118); 3-isopropylmalate/(R)-2-methylmalate dehydratase small subunit: leuD (4362423_00117). Then: (2R,3S)-3-Isopropylmalate <=> 2-Isopropylmaleate + H2O (R04001, EC 4.2.1.33). Catalysed by 3-isopropylmalate/(R)-2-methylmalate dehydratase large subunit: leuC; 3-isopropylmalate/(R)-2-methylmalate dehydratase small subunit: leuD.
(3) (2R,3S)-3-Isopropylmalate <=> 4-Methyl-2-oxopentanoate. (2R,3S)-3-Isopropylmalate + NAD+ <=> (2S)-2-Isopropyl-3-oxosuccinate + NADH + H+ (R04426, EC 1.1.1.85). Catalysed by 3-isopropylmalate dehydrogenase: leuB (4362423_00119). Then: 4-Methyl-2-oxopentanoate + CO2 <=> (2S)-2-Isopropyl-3-oxosuccinate (R01652). Non-enzymatic.

## Reaction sequence 34 (genes listed for only part of it)
(1) Acetyl-CoA <=> Malonyl-CoA. ATP + Acetyl-CoA + HCO3- <=> ADP + Orthophosphate + Malonyl-CoA (R00742, EC 6.4.1.2). Catalysed by acetyl-CoA carboxylase, biotin carboxylase subunit: accC (4362423_01236); acetyl-CoA carboxylase carboxyl transferase subunit alpha: accA (4362423_00889); acetyl-CoA carboxylase carboxyl transferase subunit beta: accD (4362423_00773); acetyl-CoA carboxylase biotin carboxyl carrier protein: accB (4362423_01237).
(2) Malonyl-CoA <=> Malonyl-[acyl-carrier protein]. Malonyl-CoA + Acyl-carrier protein <=> CoA + Malonyl-[acyl-carrier protein] (R01626, EC 2.3.1.39). Catalysed by [acyl-carrier-protein] S-malonyltransferase: fabD (4362423_00073).
(3) From the substrate of step 1: Acetyl-CoA <=> Acetyl-[acyl-carrier protein]. Reaction R01624. No gene is listed for this step.
(4) Acetyl-[acyl-carrier protein] + Malonyl-[acyl-carrier protein] <=> Acetoacetyl-[acp]. Reaction R04355 (fabB_1, fabB_2, fabB_3), as in step 1 of reaction sequence 1.
* Alternative to steps 3-4: Acetyl-CoA + Malonyl-[acyl-carrier protein] <=> Acetoacetyl-[acp]. Acetyl-CoA + Malonyl-[acyl-carrier protein] <=> Acetoacetyl-[acp] + CoA + CO2 (R10707, EC 2.3.1.180). Catalysed by 3-oxoacyl-[acyl-carrier-protein] synthase III: fabH (4362423_00072).

## Reaction sequence 35 (genes listed for only part of it)
(1) D-Glucose 1-phosphate <=> UDP-glucose. UTP + D-Glucose 1-phosphate <=> Diphosphate + UDP-glucose (R00289, EC 2.7.7.9). Catalysed by UTP--glucose-1-phosphate uridylyltransferase: galU (4362423_01598).
(2) UDP-glucose <=> Amylose. Reaction R00292. No gene is listed for this step.
(3) From the substrate of step 1: D-Glucose 1-phosphate <=> ADP-glucose. ATP + D-Glucose 1-phosphate <=> Diphosphate + ADP-glucose (R00948, EC 2.7.7.27). Catalysed by glucose-1-phosphate adenylyltransferase: glgC (4362423_00819).
(4) ADP-glucose <=> Amylose. ADP-glucose + Amylose <=> ADP + Amylose (R02421, EC 2.4.1.21). Catalysed by starch synthase: glgA (4362423_00818).
(5) Amylose <=> Starch (R02110, EC 2.4.1.18). Catalysed by 1,4-alpha-glucan branching enzyme: glgB (4362423_00821).

## Reaction sequence 36
(1) Octanoyl-[acp] <=> [Lipoyl-carrier protein E2]-N6-octanoyl-L-lysine. Octanoyl-[acp] + Lipoyl-carrier protein E2 <=> [Lipoyl-carrier protein E2]-N6-octanoyl-L-lysine + Acyl-carrier protein (R12427, EC 2.3.1.181). Catalysed by lipoyl(octanoyl) transferase: lipB (4362423_00086).
(2) [Lipoyl-carrier protein E2]-N6-octanoyl-L-lysine <=> Enzyme N6-(dihydrolipoyl)lysine. [Lipoyl-carrier protein E2]-N6-octanoyl-L-lysine + [Fe-S] cluster scaffold protein carrying a [4Fe-4S]2+ cluster + 2 S-Adenosyl-L-methionine + 2 Reduced [2Fe-2S] ferredoxin + 8 H+ <=> Enzyme N6-(dihydrolipoyl)lysine + [Fe-S] cluster scaffold protein + 2 Hydrogen sulfide + 4 Fe2+ + 2 L-Methionine + 2 5'-Deoxyadenosine + 2 Oxidized [2Fe-2S] ferredoxin (R12423, EC 2.8.1.8). Catalysed by lipoyl synthase: lipA (4362423_00087).
(3) From the substrate of step 1: Octanoyl-[acp] <=> [Glycine cleavage system H]-N6-octanoyl-L-lysine. Octanoyl-[acp] + Glycine cleavage system H <=> [Glycine cleavage system H]-N6-octanoyl-L-lysine + Acyl-carrier protein (R12428, EC 2.3.1.181). Catalysed by lipoyl(octanoyl) transferase: lipB.
(4) [Glycine cleavage system H]-N6-octanoyl-L-lysine <=> Dihydrolipoylprotein. [Glycine cleavage system H]-N6-octanoyl-L-lysine + [Fe-S] cluster scaffold protein carrying a [4Fe-4S]2+ cluster + 2 S-Adenosyl-L-methionine + 2 Reduced [2Fe-2S] ferredoxin + 8 H+ <=> Dihydrolipoylprotein + [Fe-S] cluster scaffold protein + 2 Hydrogen sulfide + 4 Fe2+ + 2 L-Methionine + 2 5'-Deoxyadenosine + 2 Oxidized [2Fe-2S] ferredoxin (R12424, EC 2.8.1.8). Catalysed by lipoyl synthase: lipA.

## Reaction sequence 37
(1) UDP-N-acetyl-alpha-D-glucosamine <=> UDP-2-acetamido-2,6-dideoxy-beta-L-arabino-hexos-4-ulose. UDP-N-acetyl-alpha-D-glucosamine <=> UDP-2-acetamido-2,6-dideoxy-beta-L-arabino-hexos-4-ulose + H2O (R09697, EC 4.2.1.115). Catalysed by UDP-N-acetylglucosamine 4,6-dehydratase: wbjB (4362423_00269).
(2) UDP-2-acetamido-2,6-dideoxy-beta-L-arabino-hexos-4-ulose <=> UDP-2-acetamido-2,6-dideoxy-beta-L-lyxo-4-hexulose (R12553, EC 1.1.1.367). Catalysed by UDP-2-acetamido-2,6-beta-L-arabino-hexul-4-ose reductase: wbjC (4362423_00268).
(3) UDP-2-acetamido-2,6-dideoxy-beta-L-lyxo-4-hexulose <=> UDP-2-acetamido-2,6-dideoxy-beta-L-talose. UDP-2-acetamido-2,6-dideoxy-beta-L-lyxo-4-hexulose + NADPH + H+ <=> UDP-2-acetamido-2,6-dideoxy-beta-L-talose + NADP+ (R12552, EC 1.1.1.367). Catalysed by UDP-2-acetamido-2,6-beta-L-arabino-hexul-4-ose reductase: wbjC.
(4) UDP-2-acetamido-2,6-dideoxy-beta-L-talose <=> UDP-N-acetyl-beta-L-fucosamine (R10676, EC 5.1.3.28). Catalysed by UDP-N-acetyl-L-fucosamine synthase: wbjD (4362423_00267).

## Reaction sequence 38
(1) 5-(2-Hydroxyethyl)-4-methylthiazole <=> 4-Methyl-5-(2-phosphooxyethyl)thiazole. ATP + 5-(2-Hydroxyethyl)-4-methylthiazole <=> ADP + 4-Methyl-5-(2-phosphooxyethyl)thiazole (R04448, EC 2.7.1.50). Catalysed by hydroxyethylthiazole kinase: thiM (4362423_01618).
(2) New starting compound: 4-Amino-5-hydroxymethyl-2-methylpyrimidine <=> 4-Amino-2-methyl-5-(phosphooxymethyl)pyrimidine. ATP + 4-Amino-5-hydroxymethyl-2-methylpyrimidine <=> ADP + 4-Amino-2-methyl-5-(phosphooxymethyl)pyrimidine (R03471, EC 2.7.1.49). Catalysed by hydroxymethylpyrimidine/phosphomethylpyrimidine kinase: thiD (4362423_01619).
(3) 4-Amino-2-methyl-5-(phosphooxymethyl)pyrimidine <=> 4-Amino-5-hydroxymethyl-2-methylpyrimidine diphosphate. ATP + 4-Amino-2-methyl-5-(phosphooxymethyl)pyrimidine <=> ADP + 4-Amino-5-hydroxymethyl-2-methylpyrimidine diphosphate (R04509, EC 2.7.4.7). Catalysed by hydroxymethylpyrimidine/phosphomethylpyrimidine kinase: thiD.
(4) 4-Amino-5-hydroxymethyl-2-methylpyrimidine diphosphate + 4-Methyl-5-(2-phosphooxyethyl)thiazole <=> Thiamin monophosphate. 4-Amino-5-hydroxymethyl-2-methylpyrimidine diphosphate + 4-Methyl-5-(2-phosphooxyethyl)thiazole <=> Diphosphate + Thiamin monophosphate (R03223, EC 2.5.1.3). Catalysed by thiamine-phosphate pyrophosphorylase: thiE (4362423_01620).

## Reaction sequence 39
(1) 3-Phospho-D-glycerate <=> 3-Phosphonooxypyruvate. 3-Phospho-D-glycerate + NAD+ <=> 3-Phosphonooxypyruvate + NADH + H+ (R01513, EC 1.1.1.95). Catalysed by D-3-phosphoglycerate dehydrogenase / 2-oxoglutarate reductase: serA (4362423_01463).
(2) 3-Phosphonooxypyruvate <=> O-Phospho-L-serine. O-Phospho-L-serine + 2-Oxoglutarate <=> 3-Phosphonooxypyruvate + L-Glutamate (R04173, EC 2.6.1.52). Catalysed by phosphoserine aminotransferase: serC (4362423_01127).
(3) O-Phospho-L-serine <=> L-Serine. O-Phospho-L-serine + H2O <=> L-Serine + Orthophosphate (R00582, EC 3.1.3.3). Catalysed by phosphoserine phosphatase: serB (4362423_01436).

## Reaction sequence 40
(1) L-Glutamate <=> L-Glutamyl 5-phosphate. ATP + L-Glutamate <=> ADP + L-Glutamyl 5-phosphate (R00239, EC 2.7.2.11). Catalysed by glutamate 5-kinase: proB (4362423_00054).
(2) L-Glutamyl 5-phosphate <=> L-Glutamate 5-semialdehyde. L-Glutamate 5-semialdehyde + Orthophosphate + NADP+ <=> L-Glutamyl 5-phosphate + NADPH + H+ (R03313, EC 1.2.1.41). Catalysed by glutamate-5-semialdehyde dehydrogenase: proA (4362423_01291).
(3) L-Glutamate 5-semialdehyde <=> (S)-1-Pyrroline-5-carboxylate. L-Glutamate 5-semialdehyde <=> (S)-1-Pyrroline-5-carboxylate + H2O (R03314). Non-enzymatic.
(4) (S)-1-Pyrroline-5-carboxylate <=> L-Proline. L-Proline + NADP+ <=> (S)-1-Pyrroline-5-carboxylate + NADPH + H+ (R01251, EC 1.5.1.2). Catalysed by pyrroline-5-carboxylate reductase: proC (4362423_00391).

## Reaction sequence 41
(1) Phosphatidate <=> CDP-diacylglycerol. CTP + Phosphatidate <=> Diphosphate + CDP-diacylglycerol (R01799, EC 2.7.7.41). Catalysed by phosphatidate cytidylyltransferase: ynbB (4362423_01386), cdsA (4362423_01398).
(2) CDP-diacylglycerol <=> Phosphatidylserine. CDP-diacylglycerol + L-Serine <=> CMP + Phosphatidylserine (R01800, EC 2.7.8.8). Catalysed by CDP-diacylglycerol---serine O-phosphatidyltransferase: pssA (4362423_02007).
(3) Phosphatidylserine <=> Phosphatidylethanolamine. Phosphatidylserine <=> Phosphatidylethanolamine + CO2 (R02055, EC 4.1.1.65). Catalysed by phosphatidylserine decarboxylase: psd (4362423_00057).

## Reaction sequence 42
(1) Carbamoyl phosphate + L-Ornithine <=> L-Citrulline. Carbamoyl phosphate + L-Ornithine <=> Orthophosphate + L-Citrulline (R01398, EC 2.1.3.3). Catalysed by ornithine carbamoyltransferase: argF (4362423_00476).
(2) L-Citrulline + L-Aspartate <=> N-(L-Arginino)succinate. ATP + L-Citrulline + L-Aspartate <=> AMP + Diphosphate + N-(L-Arginino)succinate (R01954, EC 6.3.4.5). Catalysed by argininosuccinate synthase: argG (4362423_00471).
(3) N-(L-Arginino)succinate <=> L-Arginine + Fumarate. N-(L-Arginino)succinate <=> Fumarate + L-Arginine (R01086, EC 4.3.2.1). Catalysed by argininosuccinate lyase: argH (4362423_00181).

## Reaction sequence 43
(1) L-Serine <=> O-Acetyl-L-serine. L-Serine + Acetyl-CoA <=> O-Acetyl-L-serine + CoA (R00586, EC 2.3.1.30). Catalysed by serine O-acetyltransferase: cysE (4362423_01744).
(2) O-Acetyl-L-serine + Hydrogen sulfide <=> L-Cysteine. O-Acetyl-L-serine + Hydrogen sulfide <=> L-Cysteine + Acetate (R00897, EC 2.5.1.47). Catalysed by cysteine synthase: cysK (4362423_02060).

## Reaction sequence 44
(1) Acetyl-CoA <=> Acetyl phosphate. Acetyl-CoA + Orthophosphate <=> CoA + Acetyl phosphate (R00230, EC 2.3.1.8). Catalysed by phosphate acetyltransferase: pta (4362423_00699).
(2) Acetyl phosphate <=> Acetate. ATP + Acetate <=> ADP + Acetyl phosphate (R00315, EC 2.7.2.1). Catalysed by acetate kinase: ackA (4362423_00700).

## Reaction sequence 45
(1) L-Proline <=> (S)-1-Pyrroline-5-carboxylate. L-Proline + Quinone <=> (S)-1-Pyrroline-5-carboxylate + Hydroquinone (R01253, EC 1.5.5.2). Catalysed by RHH-type transcriptional regulator, proline utilization regulon repressor / proline dehydrogenase / delta 1-pyrroline-5-carboxylate dehydrogenase: putA (4362423_00799).
(2) (S)-1-Pyrroline-5-carboxylate <=> L-Glutamate 5-semialdehyde. L-Glutamate 5-semialdehyde <=> (S)-1-Pyrroline-5-carboxylate + H2O (R03314). Non-enzymatic.
(3) L-Glutamate 5-semialdehyde <=> L-Glutamate. L-Glutamate 5-semialdehyde + NADP+ + H2O <=> L-Glutamate + NADPH + H+ (R13148, EC 1.2.1.88). Catalysed by RHH-type transcriptional regulator, proline utilization regulon repressor / proline dehydrogenase / delta 1-pyrroline-5-carboxylate dehydrogenase: putA.

## Reaction sequence 46 (genes listed for only part of it)
(1) alpha-D-Glucose <=> alpha-D-Glucose 6-phosphate. Reaction R01786 or R02189 or R09085. No gene is listed for this step.
(2) alpha-D-Glucose 6-phosphate <=> D-Fructose 6-phosphate. Reaction R13199 (pgi), as in step 9 of reaction sequence 4.
(3) D-Fructose 6-phosphate <=> D-Fructose 1,6-bisphosphate. ATP + D-Fructose 6-phosphate <=> ADP + D-Fructose 1,6-bisphosphate (R00756, EC 2.7.1.11). Catalysed by 6-phosphofructokinase 1: pfkA (4362423_00363).
(4) D-Fructose 1,6-bisphosphate <=> Glycerone phosphate + D-Glyceraldehyde 3-phosphate. Reaction R01068 (fbaA, fba), as in step 7 of reaction sequence 17.
(5) Glycerone phosphate <=> D-Glyceraldehyde 3-phosphate. Reaction R01015 (tpiA1), as in step 6 of reaction sequence 17.
(6) D-Glyceraldehyde 3-phosphate <=> 3-Phospho-D-glyceroyl phosphate. Reaction R01061 (gapA), as in step 5 of reaction sequence 17.
(7) 3-Phospho-D-glyceroyl phosphate <=> 3-Phospho-D-glycerate. Reaction R01512 (pgk), as in step 4 of reaction sequence 17.
(8) 3-Phospho-D-glycerate <=> 2-Phospho-D-glycerate. Reaction R01518 (gpmA), as in step 3 of reaction sequence 17.
(9) 2-Phospho-D-glycerate <=> Phosphoenolpyruvate. Reaction R00658 (eno), as in step 2 of reaction sequence 17.
(10) Phosphoenolpyruvate <=> Pyruvate. ATP + Pyruvate <=> ADP + Phosphoenolpyruvate (R00200, EC 2.7.1.40). Catalysed by pyruvate kinase: pykA (4362423_00790).

## Reaction sequence 47 (genes listed for only part of it)
(1) D-Glyceraldehyde 3-phosphate + Pyruvate <=> 1-Deoxy-D-xylulose 5-phosphate. Pyruvate + D-Glyceraldehyde 3-phosphate <=> 1-Deoxy-D-xylulose 5-phosphate + CO2 (R05636, EC 2.2.1.7). Catalysed by 1-deoxy-D-xylulose-5-phosphate synthase: dxs (4362423_00838).
(2) 1-Deoxy-D-xylulose 5-phosphate <=> 2-C-Methyl-D-erythritol 4-phosphate. 2-C-Methyl-D-erythritol 4-phosphate + NADP+ <=> 1-Deoxy-D-xylulose 5-phosphate + NADPH + H+ (R05688, EC 1.1.1.267). Catalysed by 1-deoxy-D-xylulose-5-phosphate reductoisomerase: dxr (4362423_01400).
(3) 2-C-Methyl-D-erythritol 4-phosphate <=> 4-(Cytidine 5'-diphospho)-2-C-methyl-D-erythritol. 2-C-Methyl-D-erythritol 4-phosphate + CTP <=> 4-(Cytidine 5'-diphospho)-2-C-methyl-D-erythritol + Diphosphate (R05633, EC 2.7.7.60). Catalysed by 2-C-methyl-D-erythritol 4-phosphate cytidylyltransferase: ispD (4362423_01685).
(4) 4-(Cytidine 5'-diphospho)-2-C-methyl-D-erythritol <=> 2-Phospho-4-(cytidine 5'-diphospho)-2-C-methyl-D-erythritol. 4-(Cytidine 5'-diphospho)-2-C-methyl-D-erythritol + ATP <=> 2-Phospho-4-(cytidine 5'-diphospho)-2-C-methyl-D-erythritol + ADP (R05634, EC 2.7.1.148). Catalysed by 4-diphosphocytidyl-2-C-methyl-D-erythritol kinase: ispE (4362423_00616).
(5) 2-Phospho-4-(cytidine 5'-diphospho)-2-C-methyl-D-erythritol <=> 2-C-Methyl-D-erythritol 2,4-cyclodiphosphate. 2-Phospho-4-(cytidine 5'-diphospho)-2-C-methyl-D-erythritol <=> 2-C-Methyl-D-erythritol 2,4-cyclodiphosphate + CMP (R05637, EC 4.6.1.12). Catalysed by 2-C-methyl-D-erythritol 2,4-cyclodiphosphate synthase: ispF (4362423_01684).
(6) 2-C-Methyl-D-erythritol 2,4-cyclodiphosphate <=> 1-Hydroxy-2-methyl-2-butenyl 4-diphosphate. 2-C-Methyl-D-erythritol 2,4-cyclodiphosphate + 2 Reduced ferredoxin <=> 1-Hydroxy-2-methyl-2-butenyl 4-diphosphate + H2O + 2 Oxidized ferredoxin (R08689, EC 1.17.7.1). Catalysed by (E)-4-hydroxy-3-methylbut-2-enyl-diphosphate synthase: ispG (4362423_01378). Alternatively: 1-Hydroxy-2-methyl-2-butenyl 4-diphosphate + H2O + Oxidized flavodoxin <=> 2-C-Methyl-D-erythritol 2,4-cyclodiphosphate + Reduced flavodoxin (R10859, EC 1.17.7.3). Catalysed by (E)-4-hydroxy-3-methylbut-2-enyl-diphosphate synthase: ispG.
(7) 1-Hydroxy-2-methyl-2-butenyl 4-diphosphate <=> Isopentenyl diphosphate. 1-Hydroxy-2-methyl-2-butenyl 4-diphosphate + 2 Reduced ferredoxin + 2 H+ <=> Isopentenyl diphosphate + 2 Oxidized ferredoxin + H2O (R05884, EC 1.17.7.4). Catalysed by 4-hydroxy-3-methylbut-2-en-1-yl diphosphate reductase: ispH (4362423_01443).
(8) Isopentenyl diphosphate <=> Dimethylallyl diphosphate. Reaction R01123. No gene is listed for this step.

## Reaction sequence 48 (genes listed for only part of it)
(1) Glycine <=> L-Serine. 5,10-Methylenetetrahydrofolate + Glycine + H2O <=> Tetrahydrofolate + L-Serine (R00945, EC 2.1.2.1). Catalysed by glycine hydroxymethyltransferase: glyA (4362423_00430).
(2) L-Serine <=> Hydroxypyruvate. Reaction R00588. No gene is listed for this step.
(3) Hydroxypyruvate <=> D-Glycerate. D-Glycerate + NAD+ <=> Hydroxypyruvate + NADH + H+ (R01388, EC 1.1.1.29). Catalysed by glycerate dehydrogenase: 4362423_00913.
(4) D-Glycerate <=> 2-Phospho-D-glycerate. D-Glycerate + ATP <=> 2-Phospho-D-glycerate + ADP (R08572, EC 2.7.1.165). Catalysed by glycerate 2-kinase: glxK (4362423_01504).
(5) 2-Phospho-D-glycerate <=> Phosphoenolpyruvate. Reaction R00658 (eno), as in step 2 of reaction sequence 17.
(6) Phosphoenolpyruvate <=> Oxaloacetate. Orthophosphate + Oxaloacetate <=> H2O + Phosphoenolpyruvate + CO2 (R00345, EC 4.1.1.31). Catalysed by phosphoenolpyruvate carboxylase: ppc (4362423_00814).
(7) Oxaloacetate <=> (S)-Malate. Reaction R00342 (mdh), as in step 10 of reaction sequence 5.
(8) (S)-Malate <=> L-Malyl-CoA. Reaction R01256. No gene is listed for this step.
(9) L-Malyl-CoA <=> Glyoxylate. Reaction R00473. No gene is listed for this step.
(10) Glyoxylate <=> Glycine. Reaction R00588. No gene is listed for this step.

## Reaction sequence 49 (genes listed for only part of it)
(1) Ammonia <=> L-Glutamine. ATP + L-Glutamate + Ammonia <=> ADP + Orthophosphate + L-Glutamine (R00253, EC 6.3.1.2). Catalysed by glutamine synthetase: glnA (4362423_02131).
(2) L-Glutamine <=> Carbamoyl phosphate. 2 ATP + L-Glutamine + HCO3- + H2O <=> 2 ADP + Orthophosphate + L-Glutamate + Carbamoyl phosphate (R00575, EC 6.3.5.5). Catalysed by carbamoyl-phosphate synthase large subunit: carB (4362423_01829); carbamoyl-phosphate synthase small subunit: carA (4362423_01826).
(3) Carbamoyl phosphate <=> L-Citrulline. Reaction R01398 (argF), as in step 1 of reaction sequence 42.
(4) L-Citrulline <=> N-(L-Arginino)succinate. Reaction R01954 (argG), as in step 2 of reaction sequence 42.
(5) N-(L-Arginino)succinate <=> L-Arginine. Reaction R01086 (argH), as in step 3 of reaction sequence 42.
(6) L-Arginine <=> CO2 + Ammonia. Reaction R13308. No gene is listed for this step.

## Reaction sequence 50 (genes listed for only part of it)
(1) L-Glutamine <=> Carbamoyl phosphate. Reaction R00575 (carB, carA), as in step 2 of reaction sequence 49.
(2) Carbamoyl phosphate <=> N-Carbamoyl-L-aspartate. Reaction R01397. No gene is listed for this step.
(3) N-Carbamoyl-L-aspartate <=> (S)-Dihydroorotate. Reaction R01993. No gene is listed for this step.
(4) (S)-Dihydroorotate <=> Orotate. (S)-Dihydroorotate + Quinone <=> Orotate + Hydroquinone (R01868, EC 1.3.5.2). Catalysed by dihydroorotate dehydrogenase: pyrD (4362423_00755).
(5) Orotate + 5-Phospho-alpha-D-ribose 1-diphosphate <=> Orotidine 5'-phosphate. Orotidine 5'-phosphate + Diphosphate <=> Orotate + 5-Phospho-alpha-D-ribose 1-diphosphate (R01870, EC 2.4.2.10). Catalysed by orotate phosphoribosyltransferase: pyrE (4362423_01422).
(6) Orotidine 5'-phosphate <=> UMP. Orotidine 5'-phosphate <=> UMP + CO2 (R00965, EC 4.1.1.23). Catalysed by orotidine-5'-phosphate decarboxylase: pyrF (4362423_00482).

## Reaction sequence 51 (genes listed for only part of it)
(1) GTP <=> (8S)-3',8-Cyclo-7,8-dihydroguanosine 5'-triphosphate. Reaction R09394. No gene is listed for this step.
(2) (8S)-3',8-Cyclo-7,8-dihydroguanosine 5'-triphosphate <=> Precursor Z. (8S)-3',8-Cyclo-7,8-dihydroguanosine 5'-triphosphate + H2O <=> Precursor Z + Diphosphate (R11372, EC 4.6.1.17). Catalysed by cyclic pyranopterin monophosphate synthase: moaC (4362423_00762).
(3) Precursor Z <=> Molybdopterin. Precursor Z + 2 Thiocarboxy-[sulfur-carrier protein] <=> Molybdopterin + 2 Sulfur-carrier protein (R09395, EC 2.8.1.12). Catalysed by molybdopterin synthase catalytic subunit: moaE (4362423_00760).
(4) Molybdopterin <=> Adenylated molybdopterin. ATP + Molybdopterin <=> Diphosphate + Adenylated molybdopterin (R09726, EC 2.7.7.75). Catalysed by molybdopterin adenylyltransferase: mog (4362423_01385).
(5) Adenylated molybdopterin <=> Molybdoenzyme molybdenum cofactor. Adenylated molybdopterin + Molybdate <=> Molybdoenzyme molybdenum cofactor + AMP + H2O (R09735, EC 2.10.1.1). Catalysed by molybdopterin molybdotransferase: moeA (4362423_00706).

## Reaction sequence 52 (genes listed for only part of it)
(1) AMP <=> IMP. Reaction R00181. No gene is listed for this step.
(2) IMP <=> Inosine. IMP + H2O <=> Inosine + Orthophosphate (R01126, EC 3.1.3.5, 3.1.3.-). Catalysed by 5'/3'-nucleotidase: surE (4362423_01681); 5'-nucleotidase / UDP-sugar diphosphatase: ushA (4362423_02114); GMP/IMP 5'-nucleotidase: yrfG (4362423_01728).
(3) From the substrate of step 1: AMP <=> Adenosine. AMP + H2O <=> Adenosine + Orthophosphate (R00183, EC 3.1.3.5). Catalysed by 5'/3'-nucleotidase: surE; 5'-nucleotidase / UDP-sugar diphosphatase: ushA.
(4) Adenosine <=> Inosine. Adenosine + H2O <=> Inosine + Ammonia (R01560, EC 3.5.4.4). Catalysed by purine-nucleoside/S-methyl-5'-thioadenosine phosphorylase / adenosine deaminase: yfiH (4362423_02035).

Name of this pathway: Metabolic pathways - Pasteurella dagmatis
KEGG pathway pdag01100
